Folate biosynthesis in Mycobacterium canettii CIPT 140070010
Subsystem of Path2Models BMID000000142841, a genome-scale metabolic model of Mycobacterium canettii CIPT 140070010. It holds 21 reactions and 18 genes.
The model assigns no subsystems; reactions are grouped by the KEGG pathway of their KEGG reaction, so a group may be only a fragment of its pathway. Arrows are two-way because the pipeline did not curate directions.

- H(+) + NADH(2-) + folate ⇌ dihydrofolate(2-) + NAD(+) in the intracellular. dihydrofolate:NAD+ oxidoreductase (EC 1.5.1.3), encoded by BN42_40742. KEGG R02235.
- H(+) + NADH(2-) + dihydrofolate(2-) ⇌ (6S)-5,6,7,8-tetrahydrofolate + NAD(+) in the intracellular. 5,6,7,8-tetrahydrofolate:NAD+ oxidoreductase (EC 1.5.1.3), encoded by BN42_40742. KEGG R00936.
- 2 H(+) + 2 NADH(2-) + folate ⇌ (6S)-5,6,7,8-tetrahydrofolate + 2 NAD(+) in the intracellular. 5,6,7,8-tetrahydrofolate:NAD+ oxidoreductase (EC 1.5.1.3), encoded by BN42_40742. KEGG R00937.
- H(+) + dihydrofolate(2-) + NADPH ⇌ NADP(+) + (6S)-5,6,7,8-tetrahydrofolate in the intracellular. 5,6,7,8-tetrahydrofolate:NADP+ oxidoreductase (EC 1.5.1.3), encoded by BN42_40742. KEGG R00939.
- H(+) + NADPH + folate ⇌ dihydrofolate(2-) + NADP(+) in the intracellular. dihydrofolate:NADP+ oxidoreductase (EC 1.5.1.3), encoded by BN42_40742. KEGG R02236.
- H(+) + dihydrofolate(2-) + ADP + phosphate ⇌ ATP + L-glutamate + 7,8-dihydropteroate in the intracellular. 7,8-dihydropteroate:L-glutamate ligase (ADP-forming) (EC 6.3.2.12, 6.3.2.17), encoded by BN42_40395. KEGG R02237.
- 2-Amino-4-hydroxy-6-hydroxymethyl-7,8-dihydropteridine diphosphate + 4-aminobenzoate ⇌ diphosphate(3-) + 7,8-dihydropteroate in the intracellular. 2-amino-4-hydroxy-6-hydroxymethyl-7,8-dihydropteridine-diphosphate:4-aminobenzoate 2-amino-4-hydroxydihydropteridine-6-methenyltransferase (EC 2.5.1.15), encoded by BN42_21072 or BN42_90109. KEGG R03067.
- H2O + 7,8-dihydropteroate ⇌ 4-aminobenzoate + 2-amino-6-(hydroxymethyl)-7,8-dihydropteridin-4-ol in the intracellular. 2-amino-4-hydroxy-6-hydroxymethyl-7,8-dihydropteridine:4-aminobenzoate 2-amino-4-hydroxydihydropteridine-6-methenyltransferase (EC 2.5.1.15), encoded by BN42_21072 or BN42_90109. KEGG R03066.
- H(+) + 2-Amino-4-hydroxy-6-hydroxymethyl-7,8-dihydropteridine diphosphate + AMP ⇌ ATP + 2-amino-6-(hydroxymethyl)-7,8-dihydropteridin-4-ol in the intracellular. ATP:2-amino-4-hydroxy-6-hydroxymethyl-7,8-dihydropteridine 6'-pyrophosphotransferase (EC 2.7.6.3), encoded by BN42_90107. KEGG R03503.
- 7,8-dihydroneopterin ⇌ glycolaldehyde + 2-amino-6-(hydroxymethyl)-7,8-dihydropteridin-4-ol in the intracellular. 2-amino-4-hydroxy-6-(D-erythro-1,2,3-trihydroxypropyl)-7,8-dihydropteridine glycolaldehyde-lyase (EC 4.1.2.25), encoded by BN42_90108. KEGG R03504.
- H(+) + pyruvate + 4-aminobenzoate ⇌ 4-amino-4-deoxychorismate(1-) in the intracellular. 4-amino-4-deoxychorismate pyruvate-lyase (EC 4.1.3.38), encoded by BN42_20573. KEGG R05553.
- chorismate(2-) + L-glutamine zwitterion ⇌ 4-amino-4-deoxychorismate(1-) + L-glutamate in the intracellular. chorismate:L-glutamine aminotransferase (EC 2.6.1.85), encoded by BN42_20828. KEGG R01716.
- Tetrahydrofolyl-[Glu](n) + ATP + L-glutamate ⇌ Tetrahydrofolyl-[Glu](n) + ADP + phosphate in the intracellular. Tetrahydrofolyl-[Glu](n):L-glutamate gamma-ligase (ADP-forming) (EC 6.3.2.17), encoded by BN42_40395. KEGG R04241.
- ATP + (6S)-5,6,7,8-tetrahydrofolate + L-glutamate ⇌ a tetrahydrofolate-glutamate + ADP + phosphate in the intracellular. Tetrahydrofolate:L-glutamate gamma-ligase (ADP-forming) (EC 6.3.2.17), encoded by BN42_40395. KEGG R00942.
- H2O + GTP ⇌ diphosphate(3-) + cyclic pyranopterin monophosphate hydrate in the intracellular. GTP 8,9-lyase (cyclic pyranopterin monophosphate-forming) (EC 4.1.99.18), encoded by BN42_20648 or BN42_20653 or BN42_41142 or BN42_41144 or BN42_41385 or BN42_41387. KEGG R09394.
- cyclic pyranopterin monophosphate hydrate + 2 a sulfur acceptor ⇌ Molybdopterin in the intracellular. R09395, encoded by BN42_20650 or BN42_41152 or BN42_41384. KEGG R09395.
- 2 H(+) + 2 NADPH + folate ⇌ 2 NADP(+) + (6S)-5,6,7,8-tetrahydrofolate in the intracellular. 5,6,7,8-tetrahydrofolate:NADP+ oxidoreductase (EC 1.5.1.3), encoded by BN42_40742. KEGG R00940.
- H(+) + H2O + 7,8-dihydroneopterin 3'-triphosphate(4-) ⇌ 2,5-Diamino-6-(5'-triphosphoryl-3',4'-trihydroxy-2'-oxopentyl)- amino-4-oxopyrimidine in the intracellular. 2-Amino-4-hydroxy-6-(erythro-1,2,3-trihydroxypropyl) dihydropteridine triphosphate hydrolase (EC 3.5.4.16), encoded by BN42_90110. KEGG R04639.
- H(+) + triaminopyrimidine triphosphate ⇌ 2,5-Diamino-6-(5'-triphosphoryl-3',4'-trihydroxy-2'-oxopentyl)- amino-4-oxopyrimidine in the intracellular. 2,5-Diaminopyrimidine nucleoside triphosphate mutase (EC 3.5.4.16), encoded by BN42_90110. KEGG R05048.
- H(+) + H2O + GTP ⇌ Formamidopyrimidine nucleoside triphosphate in the intracellular. GTP 8,9-hydrolase (EC 3.5.4.16), encoded by BN42_90110. KEGG R00428.
- H2O + Formamidopyrimidine nucleoside triphosphate ⇌ 2 H(+) + formate + triaminopyrimidine triphosphate in the intracellular. formamidopyrimidine nucleoside triphosphate amidohydrolase (EC 3.5.4.16), encoded by BN42_90110. KEGG R05046.

Genes: BN42_40742, BN42_20828, BN42_20573, BN42_40395, BN42_21072, BN42_90109, BN42_90107, BN42_90108, BN42_90110, BN42_20648, BN42_20653, BN42_41142, BN42_41144, BN42_41385, BN42_41387, BN42_20650, BN42_41152, BN42_41384